A KEGG organism pathway
Organism: Enterobacter hormaechei subsp. steigerwaltii (Prokaryotes > Bacteria > Enterobacteria > Enterobacter)
Projected from a reference pathway through KEGG orthologs, so not all of it need apply to this organism.

Reaction sequence 1
Step 1: GTP => 2,5-Diamino-6-(5-phospho-D-ribosylamino)pyrimidin-4(3H)-one. GTP + 4 H2O <=> Formate + 2,5-Diamino-6-(5-phospho-D-ribosylamino)pyrimidin-4(3H)-one + 2 Orthophosphate (R00425, EC 3.5.4.25). Catalysed by GTP cyclohydrolase II: ribA (LI62_14010).
Step 2: 2,5-Diamino-6-(5-phospho-D-ribosylamino)pyrimidin-4(3H)-one => 5-Amino-6-(5'-phosphoribosylamino)uracil. 2,5-Diamino-6-(5-phospho-D-ribosylamino)pyrimidin-4(3H)-one + H2O <=> 5-Amino-6-(5'-phosphoribosylamino)uracil + Ammonia (R03459, EC 3.5.4.26). Catalysed by diaminohydroxyphosphoribosylaminopyrimidine deaminase / 5-amino-6-(5-phosphoribosylamino)uracil reductase: ribD (LI62_05255).
Step 3: 5-Amino-6-(5'-phosphoribosylamino)uracil => 5-Amino-6-(5'-phospho-D-ribitylamino)uracil. 5-Amino-6-(5'-phospho-D-ribitylamino)uracil + NADP+ <=> 5-Amino-6-(5'-phosphoribosylamino)uracil + NADPH + H+ (R03458, EC 1.1.1.193). Catalysed by diaminohydroxyphosphoribosylaminopyrimidine deaminase / 5-amino-6-(5-phosphoribosylamino)uracil reductase: ribD.
Step 4: 5-Amino-6-(5'-phospho-D-ribitylamino)uracil => 5-Amino-6-(1-D-ribitylamino)uracil. 5-Amino-6-(5'-phospho-D-ribitylamino)uracil + H2O <=> 5-Amino-6-(1-D-ribitylamino)uracil + Orthophosphate (R07280, EC 3.1.3.104). Catalysed by FMN hydrolase / 5-amino-6-(5-phospho-D-ribitylamino)uracil phosphatase: LI62_07835; FMN hydrolase / 5-amino-6-(5-phospho-D-ribitylamino)uracil phosphatase: LI62_01365.
Step 5: New starting compound: D-Ribulose 5-phosphate => L-3,4-Dihydroxybutan-2-one 4-phosphate. D-Ribulose 5-phosphate <=> L-3,4-Dihydroxybutan-2-one 4-phosphate + Formate (R07281, EC 4.1.99.12). Catalysed by 3,4-dihydroxy 2-butanone 4-phosphate synthase: ribB (LI62_21300).
Step 6: 5-Amino-6-(1-D-ribitylamino)uracil + L-3,4-Dihydroxybutan-2-one 4-phosphate => 6,7-Dimethyl-8-(D-ribityl)lumazine. 5-Amino-6-(1-D-ribitylamino)uracil + L-3,4-Dihydroxybutan-2-one 4-phosphate <=> 6,7-Dimethyl-8-(D-ribityl)lumazine + 2 H2O + Orthophosphate (R04457, EC 2.5.1.78). Catalysed by 6,7-dimethyl-8-ribityllumazine synthase: ribH (LI62_05260).
Step 7: 6,7-Dimethyl-8-(D-ribityl)lumazine => Riboflavin. 2 6,7-Dimethyl-8-(D-ribityl)lumazine <=> Riboflavin + 5-Amino-6-(1-D-ribitylamino)uracil (R00066, EC 2.5.1.9). Catalysed by riboflavin synthase: LI62_10275.
Step 8: Riboflavin => FMN. ATP + Riboflavin <=> ADP + FMN (R00549, EC 2.7.1.26). Catalysed by riboflavin kinase / FMN adenylyltransferase: LI62_03875.
Step 9: FMN => FAD. ATP + FMN <=> Diphosphate + FAD (R00161, EC 2.7.7.2). Catalysed by riboflavin kinase / FMN adenylyltransferase: LI62_03875.

Further reactions
FMN => Riboflavin. FMN + H2O <=> Riboflavin + Orthophosphate (R00548, EC 3.1.3.102, 3.1.3.2). Catalysed by acid phosphatase (class B): LI62_02000; FMN hydrolase / 5-amino-6-(5-phospho-D-ribitylamino)uracil phosphatase: LI62_07835; FMN hydrolase / 5-amino-6-(5-phospho-D-ribitylamino)uracil phosphatase: LI62_01365.
Riboflavin => Reduced riboflavin. Reduced riboflavin + NADP+ <=> Riboflavin + NADPH + H+ (R05707, EC 1.5.1.41). Catalysed by NAD(P)H-flavin reductase: fre (LI62_01495).
FMN => Reduced FMN. Reduced FMN + NAD+ <=> FMN + NADH + H+ (R05705, EC 1.5.1.36, 1.5.1.41). Catalysed by flavin reductase (NADH): hpaC (LI62_03485); NAD(P)H-flavin reductase: fre.
Dimethylallyl phosphate + Reduced FMN => Prenylated FMNH2. Dimethylallyl phosphate + Reduced FMN <=> Prenylated FMNH2 + Orthophosphate (R11225, EC 2.5.1.129). Catalysed by flavin prenyltransferase: LI62_16995, LI62_19245.
FMN => Reduced FMN. Reduced FMN + NADP+ <=> FMN + NADPH + H+ (R05706, EC 1.5.1.38). Catalysed by FMN reductase: LI62_08400.
Riboflavin => Reduced riboflavin. Reduced riboflavin + NAD+ <=> Riboflavin + NADH + H+ (R09750, EC 1.5.1.36, 1.5.1.41). Catalysed by flavin reductase (NADH): hpaC; NAD(P)H-flavin reductase: fre.
FAD => FADH2. FADH2 + NAD+ <=> FAD + NADH + H+ (R09748, EC 1.5.1.36). Catalysed by flavin reductase (NADH): hpaC.
Dimethylallyl diphosphate => Dimethylallyl phosphate. Dimethylallyl diphosphate + H2O <=> Dimethylallyl phosphate + Orthophosphate (R12896, EC 3.6.1.-). Catalysed by ADP-ribose diphosphatase: nudF (LI62_21250); phosphatase NudJ: LI62_09265.
Prenol => Dimethylallyl phosphate. Prenol + ATP <=> Dimethylallyl phosphate + ADP (R12897, EC 2.7.1.-). Catalysed by hydroxyethylthiazole kinase: LI62_16170.

This pathway is Riboflavin metabolism - Enterobacter hormaechei subsp. steigerwaltii.
KEGG pathway ecly00740
Class: Metabolism > Metabolism of cofactors and vitamins

Modules complete in this genome
Riboflavin biosynthesis, plants and bacteria, GTP => riboflavin/FMN/FAD (M00125)
